Arginine and proline metabolism in Prevotella sp. CAG:604
Subsystem of 1262932.0 (lanl/friendlyNets), a genome-scale metabolic model of Prevotella sp. CAG:604. It holds 6 reactions and 6 genes.
The model file names no subsystems; reactions are grouped by the subsystem or pathway that their identifiers have in BiGG, VMH, KEGG or MetaCyc, so a group may be only a fragment of its pathway.

1. Acetyl-CoA:L-glutamate N-acetyltransferase (rxn00192_c0), EC 2.3.1.1
   Acetyl-CoA + L-Glutamate -> N-Acetyl-L-glutamate + CoA + H+  (cytosol)
   Genes: CDA56337.1

2. L-arginine carboxy-lyase (agmatine-forming) (rxn00405_c0), EC 4.1.1.19
   L-Arginine + H+ -> Agmatine + CO2  (cytosol)
   Genes: CDA53754.1

3. Agmatine iminohydrolase (rxn01029_c0), EC 3.5.3.12
   H2O + Agmatine -> NH3 + N-Carbamoylputrescine  (cytosol)
   Genes: CDA54955.1

4. N-Carbamoylputrescine amidohydrolase (rxn00853_c0), EC 3.5.1.53
   N-Carbamoylputrescine + H2O + 2 H+ -> Putrescine + CO2 + NH3  (cytosol)
   Genes: CDA54952.1

5. carboxyspermidine carboxy-lyase (spermidine-forming) (rxn15949_c0), EC 4.1.1.-, 4.1.1.96
   (2S)-2-amino-5-[(3-aminopropyl)amino]pentanoate + H+ -> Spermidine + CO2  (cytosol)
   Genes: CDA53997.1 or CDA53998.1

6. L-glutamate 5-semialdehyde dehydratase (spontaneous) (rxn02374_c0)
   L-Glutamate5-semialdehyde -> 1-Pyrroline-5-carboxylate + H2O + H+  (cytosol)